Pathway: Biosynthesis of cofactors - Faecalibacterium prausnitzii SL3/3
KEGG pathway fpa01240
Organism: Faecalibacterium prausnitzii SL3/3 (Prokaryotes > Bacteria > Clostridia > Faecalibacterium)
Genes are placed on KEGG's reference pathway by orthology. The organism may not use every step.
Class: Pathway map

## Cobalamin biosynthesis, cobyrinate a,c-diamide => cobalamin (module M00122, complete in this genome)
(1) Cob(II)yrinate a,c diamide => Adenosyl cobyrinate a,c diamide. 2 ATP + 2 Cob(II)yrinate a,c diamide + [Reduced NADPH---hemoprotein reductase] <=> 2 Triphosphate + 2 Adenosyl cobyrinate a,c diamide + [Oxidized NADPH---hemoprotein reductase] (R12184, EC 2.5.1.17). Catalysed by cob(I)alamin adenosyltransferase: FPR_28040.
(2) Adenosyl cobyrinate a,c diamide => Adenosyl cobyrinate hexaamide. Adenosyl cobyrinate a,c diamide + 4 L-Glutamine + 4 ATP + 4 H2O <=> Adenosyl cobyrinate hexaamide + 4 L-Glutamate + 4 Orthophosphate + 4 ADP (R05225, EC 6.3.5.10). Catalysed by adenosylcobyric acid synthase: FPR_29070.
(3) Adenosyl cobyrinate hexaamide => Adenosyl cobinamide. ATP + Adenosyl cobyrinate hexaamide + (R)-1-Aminopropan-2-ol <=> ADP + Orthophosphate + Adenosyl cobinamide (R07302, EC 6.3.1.10). Catalysed by adenosylcobinamide-phosphate synthase: FPR_29090.
(4) Adenosyl cobinamide => Adenosyl cobinamide phosphate. Adenosyl cobinamide + ATP <=> Adenosyl cobinamide phosphate + ADP (R05221, EC 2.7.1.156). Catalysed by adenosylcobinamide kinase / adenosylcobinamide-phosphate guanylyltransferase: FPR_29110, FPR_29130. Alternatively: Adenosyl cobinamide + GTP <=> Adenosyl cobinamide phosphate + GDP (R06558, EC 2.7.1.156). Catalysed by adenosylcobinamide kinase / adenosylcobinamide-phosphate guanylyltransferase: FPR_29110, FPR_29130.
  Alternative to steps 3-4: Adenosyl cobyrinate hexaamide => Adenosyl cobinamide phosphate. Adenosyl cobyrinate hexaamide + D-1-Aminopropan-2-ol O-phosphate + ATP <=> Adenosyl cobinamide phosphate + ADP + Orthophosphate (R06529, EC 6.3.1.10). Catalysed by adenosylcobinamide-phosphate synthase: FPR_29090.
(5) Adenosyl cobinamide phosphate => Adenosine-GDP-cobinamide. Adenosyl cobinamide phosphate + GTP <=> Adenosine-GDP-cobinamide + Diphosphate (R05222, EC 2.7.7.62). Catalysed by adenosylcobinamide kinase / adenosylcobinamide-phosphate guanylyltransferase: FPR_29110, FPR_29130.
(6) New starting compound: Dimethylbenzimidazole => N1-(5-Phospho-alpha-D-ribosyl)-5,6-dimethylbenzimidazole. Nicotinate D-ribonucleotide + Dimethylbenzimidazole <=> Nicotinate + N1-(5-Phospho-alpha-D-ribosyl)-5,6-dimethylbenzimidazole + H+ (R04148, EC 2.4.2.21). Catalysed by nicotinate-nucleotide--dimethylbenzimidazole phosphoribosyltransferase: FPR_29140.
(7) N1-(5-Phospho-alpha-D-ribosyl)-5,6-dimethylbenzimidazole => alpha-Ribazole. N1-(5-Phospho-alpha-D-ribosyl)-5,6-dimethylbenzimidazole + H2O <=> alpha-Ribazole + Orthophosphate (R04594, EC 3.1.3.73). Catalysed by alpha-ribazole phosphatase: FPR_18610.
(8) Adenosine-GDP-cobinamide + alpha-Ribazole => Cobamide coenzyme. Cobamide coenzyme + GMP <=> Adenosine-GDP-cobinamide + alpha-Ribazole (R05223, EC 2.7.8.26). Catalysed by adenosylcobinamide-GDP ribazoletransferase: FPR_29120.

## Coenzyme A biosynthesis, pantothenate => CoA (module M00120, complete in this genome)
(1) Pantothenate => D-4'-Phosphopantothenate. ATP + Pantothenate <=> ADP + D-4'-Phosphopantothenate (R03018, EC 2.7.1.33). Catalysed by type III pantothenate kinase: FPR_08490, FPR_13620.
(2) D-4'-Phosphopantothenate => (R)-4'-Phosphopantothenoyl-L-cysteine. CTP + D-4'-Phosphopantothenate + L-Cysteine <=> CMP + Diphosphate + (R)-4'-Phosphopantothenoyl-L-cysteine (R04231, EC 6.3.2.5). Catalysed by phosphopantothenoylcysteine decarboxylase / phosphopantothenate---cysteine ligase: FPR_13630.
(3) (R)-4'-Phosphopantothenoyl-L-cysteine => Pantetheine 4'-phosphate. (R)-4'-Phosphopantothenoyl-L-cysteine <=> Pantetheine 4'-phosphate + CO2 (R03269, EC 4.1.1.36). Catalysed by phosphopantothenoylcysteine decarboxylase / phosphopantothenate---cysteine ligase: FPR_13630.
(4) Pantetheine 4'-phosphate => Dephospho-CoA. ATP + Pantetheine 4'-phosphate <=> Diphosphate + Dephospho-CoA (R03035, EC 2.7.7.3). Catalysed by pantetheine-phosphate adenylyltransferase: FPR_29570.
(5) Dephospho-CoA => CoA. ATP + Dephospho-CoA <=> ADP + CoA (R00130, EC 2.7.1.24). Catalysed by dephospho-CoA kinase: FPR_28920.

## C1-unit interconversion, prokaryotes (module M00140, complete in this genome)
(1) Tetrahydrofolate => 5,10-Methylenetetrahydrofolate. 5,10-Methylenetetrahydrofolate + Glycine + H2O <=> Tetrahydrofolate + L-Serine (R00945, EC 2.1.2.1). Catalysed by glycine hydroxymethyltransferase: FPR_28030.
(2) 5,10-Methylenetetrahydrofolate <=> 5,10-Methenyltetrahydrofolate. 5,10-Methylenetetrahydrofolate + NADP+ <=> 5,10-Methenyltetrahydrofolate + NADPH (R01220, EC 1.5.1.5). Catalysed by methylenetetrahydrofolate dehydrogenase (NADP+) / methenyltetrahydrofolate cyclohydrolase: FPR_23680, FPR_28000.
(3) 5,10-Methenyltetrahydrofolate <=> 10-Formyltetrahydrofolate. 5,10-Methenyltetrahydrofolate + H2O <=> 10-Formyltetrahydrofolate + H+ (R01655, EC 3.5.4.9). Catalysed by methylenetetrahydrofolate dehydrogenase (NADP+) / methenyltetrahydrofolate cyclohydrolase: FPR_23680, FPR_28000; methenyltetrahydrofolate cyclohydrolase: FPR_28010.
(4) 10-Formyltetrahydrofolate => Tetrahydrofolate. Tetrahydrofolate + Formate + ATP <=> ADP + Orthophosphate + 10-Formyltetrahydrofolate (R00943, EC 6.3.4.3). Catalysed by formate--tetrahydrofolate ligase: FPR_03960.

## Cobalamin biosynthesis, anaerobic, uroporphyrinogen III => sirohydrochlorin => cobyrinate a,c-diamide (module M00924, partly present)
(1) Uroporphyrinogen III => Precorrin 2. Reaction R03194. No gene is listed for this step.
(2) Precorrin 2 => Sirohydrochlorin. Reaction R03947. No gene is listed for this step.
(3) Sirohydrochlorin => Cobalt-sirohydrochlorin. Sirohydrochlorin + Cobalt ion <=> Cobalt-sirohydrochlorin + 2 H+ (R05807, EC 4.99.1.3). Catalysed by sirohydrochlorin cobaltochelatase: FPR_29250.
(4) Cobalt-sirohydrochlorin => Cobalt-factor III. Reaction R05808. No gene is listed for this step.
(5) Cobalt-factor III => Cobalt-precorrin 4. S-Adenosyl-L-methionine + Cobalt-factor III + Reduced acceptor <=> S-Adenosyl-L-homocysteine + Cobalt-precorrin 4 + Acceptor (R11580, EC 2.1.1.272). Catalysed by precorrin-3B C17-methyltransferase / cobalt-factor III methyltransferase: FPR_29180.
(6) Cobalt-precorrin 4 => Cobalt-precorrin 5A. Cobalt-precorrin 4 + S-Adenosyl-L-methionine <=> Cobalt-precorrin 5A + S-Adenosyl-L-homocysteine (R05810, EC 2.1.1.271). Catalysed by precorrin-4/cobalt-precorrin-4 C11-methyltransferase: FPR_29200.
(7) Cobalt-precorrin 5A => Cobalt-precorrin 5B. Cobalt-precorrin 5A + H2O <=> Cobalt-precorrin 5B + Acetaldehyde (R07772, EC 3.7.1.12). Catalysed by cobalt-precorrin 5A hydrolase: FPR_29190.
(8) Cobalt-precorrin 5B => Cobalt-precorrin 6. Cobalt-precorrin 5B + S-Adenosyl-L-methionine <=> Cobalt-precorrin 6 + S-Adenosyl-L-homocysteine (R07773, EC 2.1.1.195). Catalysed by cobalt-precorrin-5B (C1)-methyltransferase: FPR_29210.
(9) Cobalt-precorrin 6 => Cobalt-dihydro-precorrin 6. Cobalt-precorrin 6 + NADH + H+ <=> Cobalt-dihydro-precorrin 6 + NAD+ (R05812, EC 1.3.1.106). Catalysed by precorrin-6A/cobalt-precorrin-6A reductase: FPR_29170.
(10) Cobalt-dihydro-precorrin 6 => Cobalt-precorrin 7. Cobalt-dihydro-precorrin 6 + S-Adenosyl-L-methionine <=> Cobalt-precorrin 7 + S-Adenosyl-L-homocysteine + CO2 (R07774, EC 2.1.1.196). Catalysed by precorrin-6B C5,15-methyltransferase / cobalt-precorrin-6B C5,C15-methyltransferase: FPR_29160.
(11) Cobalt-precorrin 7 => Cobalt-precorrin 8. Cobalt-precorrin 7 + S-Adenosyl-L-methionine <=> Cobalt-precorrin 8 + S-Adenosyl-L-homocysteine (R07775, EC 2.1.1.289). Catalysed by precorrin-6B C5,15-methyltransferase / cobalt-precorrin-6B C5,C15-methyltransferase: FPR_29160.
(12) Cobalt-precorrin 8 <=> Cobyrinate (R05814, EC 5.4.99.60). Catalysed by precorrin-8X/cobalt-precorrin-8 methylmutase: FPR_29060.
(13) Cobyrinate => Cob(II)yrinate a,c diamide. Cobyrinate + 2 L-Glutamine + 2 ATP + 2 H2O <=> Cob(II)yrinate a,c diamide + 2 L-Glutamate + 2 ADP + 2 Orthophosphate (R05815, EC 6.3.5.11). Catalysed by cobyrinic acid a,c-diamide synthase: FPR_29150.

## Pimeloyl-ACP biosynthesis, BioC-BioH pathway, malonyl-ACP => pimeloyl-ACP (module M00572, partly present)
(1) Malonyl-[acyl-carrier protein] => Malonyl-[acp] methyl ester. Reaction R09543. No gene is listed for this step.
(2) Malonyl-[acp] methyl ester => 3-Ketoglutaryl-[acp] methyl ester. Malonyl-[acp] methyl ester + Malonyl-[acyl-carrier protein] <=> 3-Ketoglutaryl-[acp] methyl ester + CO2 + Acyl-carrier protein (R10115, EC 2.3.1.179). Catalysed by 3-oxoacyl-[acyl-carrier-protein] synthase II: FPR_14900.
(3) 3-Ketoglutaryl-[acp] methyl ester => 3-Hydroxyglutaryl-[acp] methyl ester. 3-Ketoglutaryl-[acp] methyl ester + NADPH + H+ <=> 3-Hydroxyglutaryl-[acp] methyl ester + NADP+ (R10116, EC 1.1.1.100). Catalysed by 3-oxoacyl-[acyl-carrier protein] reductase: FPR_14890.
(4) 3-Hydroxyglutaryl-[acp] methyl ester => Enoylglutaryl-[acp] methyl ester. 3-Hydroxyglutaryl-[acp] methyl ester <=> Enoylglutaryl-[acp] methyl ester + H2O (R10117, EC 4.2.1.59). Catalysed by 3-hydroxyacyl-[acyl-carrier-protein] dehydratase: FPR_14910.
(5) Enoylglutaryl-[acp] methyl ester => Glutaryl-[acp] methyl ester. Reaction R10118. No gene is listed for this step.
(6) Glutaryl-[acp] methyl ester => 3-Ketopimeloyl-[acp] methyl ester. Glutaryl-[acp] methyl ester + Malonyl-[acyl-carrier protein] <=> 3-Ketopimeloyl-[acp] methyl ester + CO2 + Acyl-carrier protein (R10119, EC 2.3.1.179). Catalysed by 3-oxoacyl-[acyl-carrier-protein] synthase II: FPR_14900.
(7) 3-Ketopimeloyl-[acp] methyl ester => 3-Hydroxypimeloyl-[acp] methyl ester. 3-Ketopimeloyl-[acp] methyl ester + NADPH + H+ <=> 3-Hydroxypimeloyl-[acp] methyl ester + NADP+ (R10120, EC 1.1.1.100). Catalysed by 3-oxoacyl-[acyl-carrier protein] reductase: FPR_14890.
(8) 3-Hydroxypimeloyl-[acp] methyl ester => Enoylpimeloyl-[acp] methyl ester. 3-Hydroxypimeloyl-[acp] methyl ester <=> Enoylpimeloyl-[acp] methyl ester + H2O (R10121, EC 4.2.1.59). Catalysed by 3-hydroxyacyl-[acyl-carrier-protein] dehydratase: FPR_14910.
(9) Enoylpimeloyl-[acp] methyl ester => Pimeloyl-[acyl-carrier protein] methyl ester. Reaction R10122. No gene is listed for this step.
(10) Pimeloyl-[acyl-carrier protein] methyl ester => Pimeloyl-[acyl-carrier protein]. Reaction R09725. No gene is listed for this step.

## Cobalamin biosynthesis, aerobic, uroporphyrinogen III => precorrin 2 => cobyrinate a,c-diamide (module M00925, partly present)
(1) Uroporphyrinogen III => Precorrin 2. Reaction R03194. No gene is listed for this step.
(2) Precorrin 2 => Precorrin 3A. Reaction R03948. No gene is listed for this step.
(3) Precorrin 3A => Precorrin 3B. Reaction R05217. No gene is listed for this step.
(4) Precorrin 3B => Precorrin 4. S-Adenosyl-L-methionine + Precorrin 3B <=> S-Adenosyl-L-homocysteine + Precorrin 4 (R05180, EC 2.1.1.131). Catalysed by precorrin-3B C17-methyltransferase / cobalt-factor III methyltransferase: FPR_29180.
(5) Precorrin 4 => Precorrin 5. S-Adenosyl-L-methionine + Precorrin 4 <=> S-Adenosyl-L-homocysteine + Precorrin 5 (R05181, EC 2.1.1.133). Catalysed by precorrin-4/cobalt-precorrin-4 C11-methyltransferase: FPR_29200.
(6) Precorrin 5 => Precorrin 6X. Reaction R05219. No gene is listed for this step.
(7) Precorrin 6X => Precorrin 6Y. Precorrin 6Y + NADP+ <=> Precorrin 6X + NADPH + H+ (R05150, EC 1.3.1.54). Catalysed by precorrin-6A/cobalt-precorrin-6A reductase: FPR_29170.
(8) Precorrin 6Y => Precorrin 8X. 2 S-Adenosyl-L-methionine + Precorrin 6Y <=> 2 S-Adenosyl-L-homocysteine + Precorrin 8X + CO2 (R05149, EC 2.1.1.132). Catalysed by precorrin-6B C5,15-methyltransferase / cobalt-precorrin-6B C5,C15-methyltransferase: FPR_29160.
(9) Precorrin 8X <=> Hydrogenobyrinate (R05177, EC 5.4.99.61). Catalysed by precorrin-8X/cobalt-precorrin-8 methylmutase: FPR_29060.
(10) Hydrogenobyrinate => Hydrogenobyrinate a,c diamide. Hydrogenobyrinate + 2 L-Glutamine + 2 ATP + 2 H2O <=> Hydrogenobyrinate a,c diamide + 2 Orthophosphate + 2 L-Glutamate + 2 ADP (R05224, EC 6.3.5.9). Catalysed by cobyrinic acid a,c-diamide synthase: FPR_29150.
(11) Hydrogenobyrinate a,c diamide => Cob(II)yrinate a,c diamide. Reaction R05227. No gene is listed for this step.

## De novo pyrimidine biosynthesis, glutamine (+ PRPP) => UMP (module M00051, partly present)
(1) L-Glutamine => Carbamoyl phosphate. 2 ATP + L-Glutamine + HCO3- + H2O <=> 2 ADP + Orthophosphate + L-Glutamate + Carbamoyl phosphate (R00575, EC 6.3.5.5). Catalysed by carbamoyl-phosphate synthase large subunit: FPR_16830; carbamoyl-phosphate synthase small subunit: FPR_16820.
(2) Carbamoyl phosphate => N-Carbamoyl-L-aspartate. Carbamoyl phosphate + L-Aspartate <=> Orthophosphate + N-Carbamoyl-L-aspartate (R01397, EC 2.1.3.2). Catalysed by aspartate carbamoyltransferase catalytic subunit: FPR_29920; aspartate carbamoyltransferase regulatory subunit: FPR_29910.
(3) N-Carbamoyl-L-aspartate => (S)-Dihydroorotate. (S)-Dihydroorotate + H2O <=> N-Carbamoyl-L-aspartate (R01993, EC 3.5.2.3). Catalysed by dihydroorotase: FPR_16760.
(4) (S)-Dihydroorotate => Orotate. (S)-Dihydroorotate + NAD+ <=> Orotate + H+ + NADH (R01869, EC 1.3.1.14). Catalysed by dihydroorotate dehydrogenase electron transfer subunit: FPR_16790; dihydroorotate dehydrogenase (NAD+) catalytic subunit: FPR_16800.
(5) Orotate + 5-Phospho-alpha-D-ribose 1-diphosphate => Orotidine 5'-phosphate. Orotidine 5'-phosphate + Diphosphate <=> Orotate + 5-Phospho-alpha-D-ribose 1-diphosphate (R01870, EC 2.4.2.10). Catalysed by orotate phosphoribosyltransferase: FPR_16810, FPR_18380.
(6) Orotidine 5'-phosphate => UMP. Reaction R00965. No gene is listed for this step.

## NAD biosynthesis, aspartate => quinolinate => NAD (module M00115, partly present)
(1) L-Aspartate => Iminoaspartate. L-Aspartate + NAD+ <=> Iminoaspartate + NADH + H+ (R07410, EC 1.4.1.21). Catalysed by aspartate dehydrogenase: FPR_28370. Alternatively: L-Aspartate + NADP+ <=> Iminoaspartate + NADPH + H+ (R07407, EC 1.4.1.21). Catalysed by aspartate dehydrogenase: FPR_28370.
(2) Iminoaspartate => Quinolinate. Reaction R04292. No gene is listed for this step.
(3) Quinolinate => Nicotinate D-ribonucleotide. Reaction R03348. No gene is listed for this step.
(4) Nicotinate D-ribonucleotide => Deamino-NAD+. ATP + Nicotinate D-ribonucleotide <=> Diphosphate + Deamino-NAD+ (R03005, EC 2.7.7.18). Catalysed by nicotinate-nucleotide adenylyltransferase: FPR_03830.
(5) Deamino-NAD+ => NAD+. ATP + Deamino-NAD+ + L-Glutamine + H2O <=> AMP + Diphosphate + NAD+ + L-Glutamate (R00257, EC 6.3.5.1). Catalysed by NAD+ synthase (glutamine-hydrolysing): FPR_20700.

## Molybdenum cofactor biosynthesis, GTP => molybdenum cofactor (module M00880, partly present)
(1) GTP => (8S)-3',8-Cyclo-7,8-dihydroguanosine 5'-triphosphate. GTP + S-Adenosyl-L-methionine + Reduced acceptor <=> (8S)-3',8-Cyclo-7,8-dihydroguanosine 5'-triphosphate + 5'-Deoxyadenosine + L-Methionine + Acceptor (R09394, EC 4.1.99.22). Catalysed by GTP 3',8-cyclase: FPR_05310.
(2) (8S)-3',8-Cyclo-7,8-dihydroguanosine 5'-triphosphate => Precursor Z. (8S)-3',8-Cyclo-7,8-dihydroguanosine 5'-triphosphate + H2O <=> Precursor Z + Diphosphate (R11372, EC 4.6.1.17). Catalysed by cyclic pyranopterin monophosphate synthase: FPR_05320.
(3) Precursor Z => Molybdopterin. Reaction R09395. No gene is listed for this step.
(4) Molybdopterin => Adenylated molybdopterin. ATP + Molybdopterin <=> Diphosphate + Adenylated molybdopterin (R09726, EC 2.7.7.75). Catalysed by molybdopterin adenylyltransferase: FPR_05300.
(5) Adenylated molybdopterin => Molybdoenzyme molybdenum cofactor. Adenylated molybdopterin + Molybdate <=> Molybdoenzyme molybdenum cofactor + AMP + H2O (R09735, EC 2.10.1.1). Catalysed by molybdopterin molybdotransferase: FPR_05350.

## Adenine ribonucleotide biosynthesis, IMP => ADP,ATP (module M00049, partly present)
(1) IMP => N6-(1,2-Dicarboxyethyl)-AMP. GTP + IMP + L-Aspartate <=> GDP + Orthophosphate + N6-(1,2-Dicarboxyethyl)-AMP (R01135, EC 6.3.4.4). Catalysed by adenylosuccinate synthase: FPR_12590, FPR_15710.
(2) N6-(1,2-Dicarboxyethyl)-AMP => AMP. N6-(1,2-Dicarboxyethyl)-AMP <=> Fumarate + AMP (R01083, EC 4.3.2.2). Catalysed by adenylosuccinate lyase: FPR_26020.
(3) AMP => ADP. ATP + AMP <=> 2 ADP (R00127, EC 2.7.4.3). Catalysed by adenylate kinase: FPR_11690.
(4) ADP => ATP. Reaction R00331. No gene is listed for this step.

## Pyrimidine ribonucleotide biosynthesis, UMP => UDP/UTP,CDP/CTP (module M00052, partly present)
(1) UMP <=> UDP. ATP + UMP <=> ADP + UDP (R00158, EC 2.7.4.22). Catalysed by uridylate kinase: FPR_24360.
(2) UDP <=> UTP. Reaction R00156. No gene is listed for this step.
(3) UTP => CTP. ATP + UTP + Ammonia <=> ADP + Orthophosphate + CTP (R00571, EC 6.3.4.2). Catalysed by CTP synthase: FPR_28980. Alternatively: ATP + UTP + L-Glutamine + H2O <=> ADP + Orthophosphate + CTP + L-Glutamate (R00573, EC 6.3.4.2). Catalysed by CTP synthase: FPR_28980.
(4) CTP <=> CDP. Reaction R00570. No gene is listed for this step.

## Thiamine biosynthesis, archaea, AIR (+ NAD+) => TMP/TPP (module M00896, partly present)
(1) Glycine + NAD+ => ADP-5-ethyl-4-methylthiazole-2-carboxylate. Reaction R12026. No gene is listed for this step.
(2) ADP-5-ethyl-4-methylthiazole-2-carboxylate => 2-(2-Carboxy-4-methylthiazol-5-yl)ethyl phosphate. Reaction R10711. No gene is listed for this step.
(3) New starting compound: Aminoimidazole ribotide => 4-Amino-2-methyl-5-(phosphooxymethyl)pyrimidine. Aminoimidazole ribotide + S-Adenosyl-L-methionine <=> 4-Amino-2-methyl-5-(phosphooxymethyl)pyrimidine + 5'-Deoxyadenosine + L-Methionine + Formate + CO (R03472, EC 4.1.99.17). Catalysed by phosphomethylpyrimidine synthase: FPR_05860.
(4) 4-Amino-2-methyl-5-(phosphooxymethyl)pyrimidine => 4-Amino-5-hydroxymethyl-2-methylpyrimidine diphosphate. ATP + 4-Amino-2-methyl-5-(phosphooxymethyl)pyrimidine <=> ADP + 4-Amino-5-hydroxymethyl-2-methylpyrimidine diphosphate (R04509, EC 2.7.4.7). Catalysed by hydroxymethylpyrimidine/phosphomethylpyrimidine kinase: FPR_28350.
(5) 4-Amino-5-hydroxymethyl-2-methylpyrimidine diphosphate + 2-(2-Carboxy-4-methylthiazol-5-yl)ethyl phosphate => Thiamin monophosphate. 4-Amino-5-hydroxymethyl-2-methylpyrimidine diphosphate + 2-(2-Carboxy-4-methylthiazol-5-yl)ethyl phosphate <=> Thiamin monophosphate + Diphosphate + CO2 (R10712, EC 2.5.1.3). Catalysed by thiamine-phosphate pyrophosphorylase: FPR_05870.
(6) Thiamin monophosphate => Thiamin diphosphate. Reaction R00617. No gene is listed for this step.

## Further reactions
  L-Glutamate => L-Glutamyl-tRNA(Glu). tRNA(Glu) + L-Glutamate + ATP <=> L-Glutamyl-tRNA(Glu) + Diphosphate + AMP (R05578, EC 6.1.1.17). Catalysed by glutamyl-tRNA synthetase: FPR_08850.
  GTP => 2,5-Diamino-6-(5-phospho-D-ribosylamino)pyrimidin-4(3H)-one. GTP + 4 H2O <=> Formate + 2,5-Diamino-6-(5-phospho-D-ribosylamino)pyrimidin-4(3H)-one + 2 Orthophosphate (R00425, EC 3.5.4.25). Catalysed by 3,4-dihydroxy 2-butanone 4-phosphate synthase / GTP cyclohydrolase II: FPR_16310.
  2,5-Diamino-6-(5-phospho-D-ribosylamino)pyrimidin-4(3H)-one => 5-Amino-6-(5'-phosphoribosylamino)uracil. 2,5-Diamino-6-(5-phospho-D-ribosylamino)pyrimidin-4(3H)-one + H2O <=> 5-Amino-6-(5'-phosphoribosylamino)uracil + Ammonia (R03459, EC 3.5.4.26). Catalysed by diaminohydroxyphosphoribosylaminopyrimidine deaminase / 5-amino-6-(5-phosphoribosylamino)uracil reductase: FPR_16330.
  5-Amino-6-(5'-phosphoribosylamino)uracil => 5-Amino-6-(5'-phospho-D-ribitylamino)uracil. 5-Amino-6-(5'-phospho-D-ribitylamino)uracil + NADP+ <=> 5-Amino-6-(5'-phosphoribosylamino)uracil + NADPH + H+ (R03458, EC 1.1.1.193). Catalysed by diaminohydroxyphosphoribosylaminopyrimidine deaminase / 5-amino-6-(5-phosphoribosylamino)uracil reductase: FPR_16330.
  D-Ribulose 5-phosphate => L-3,4-Dihydroxybutan-2-one 4-phosphate. D-Ribulose 5-phosphate <=> L-3,4-Dihydroxybutan-2-one 4-phosphate + Formate (R07281, EC 4.1.99.12). Catalysed by 3,4-dihydroxy 2-butanone 4-phosphate synthase / GTP cyclohydrolase II: FPR_16310.
  5-Amino-6-(1-D-ribitylamino)uracil + L-3,4-Dihydroxybutan-2-one 4-phosphate => 6,7-Dimethyl-8-(D-ribityl)lumazine. 5-Amino-6-(1-D-ribitylamino)uracil + L-3,4-Dihydroxybutan-2-one 4-phosphate <=> 6,7-Dimethyl-8-(D-ribityl)lumazine + 2 H2O + Orthophosphate (R04457, EC 2.5.1.78). Catalysed by 6,7-dimethyl-8-ribityllumazine synthase: FPR_16300.
  Riboflavin => FMN. ATP + Riboflavin <=> ADP + FMN (R00549, EC 2.7.1.26). Catalysed by riboflavin kinase / FMN adenylyltransferase: FPR_25850.
  FMN => FAD. ATP + FMN <=> Diphosphate + FAD (R00161, EC 2.7.7.2). Catalysed by riboflavin kinase / FMN adenylyltransferase: FPR_25850.
  Adenylyl-[sulfur-carrier protein] => Thiocarboxy-[sulfur-carrier protein]. [Enzyme]-S-sulfanylcysteine + Adenylyl-[sulfur-carrier protein] + Reduced acceptor <=> AMP + Thiocarboxy-[sulfur-carrier protein] + [Enzyme]-cysteine + Acceptor (R07461, EC 2.8.1.4). Catalysed by tRNA uracil 4-sulfurtransferase: FPR_03980.
  D-Fructose 6-phosphate => D-Mannose 6-phosphate. D-Mannose 6-phosphate <=> D-Fructose 6-phosphate (R00772, EC 5.3.1.8). Catalysed by mannose-6-phosphate isomerase: FPR_17180, FPR_28550.
  Dihydropteroate => Dihydrofolate. ATP + Dihydropteroate + L-Glutamate <=> ADP + Orthophosphate + Dihydrofolate (R02237, EC 6.3.2.12, 6.3.2.17). Catalysed by dihydrofolate synthase / folylpolyglutamate synthase: FPR_04780, FPR_12990.
  D-Glucose 1-phosphate => UDP-glucose. UTP + D-Glucose 1-phosphate <=> Diphosphate + UDP-glucose (R00289, EC 2.7.7.9). Catalysed by UTP--glucose-1-phosphate uridylyltransferase: FPR_24280.
  beta-D-Glucuronoside => D-Glucuronate. H2O + beta-D-Glucuronoside <=> D-Glucuronate + Alcohol (R01478, EC 3.2.1.31). Catalysed by beta-glucuronidase: FPR_25320.
  2-Oxo-3-hydroxy-4-phosphobutanoate <=> O-Phospho-4-hydroxy-L-threonine. O-Phospho-4-hydroxy-L-threonine + 2-Oxoglutarate <=> 2-Oxo-3-hydroxy-4-phosphobutanoate + L-Glutamate (R05085, EC 2.6.1.52). Catalysed by phosphoserine aminotransferase: FPR_01900.
  2-Dehydropantoate => (R)-Pantoate. (R)-Pantoate + NADP+ <=> 2-Dehydropantoate + NADPH + H+ (R02472, EC 1.1.1.169). Catalysed by 2-dehydropantoate 2-reductase: FPR_07120.
  Thiamin monophosphate => Thiamine. Thiamin monophosphate + H2O <=> Thiamine + Orthophosphate (R02135, EC 3.1.3.1). Catalysed by alkaline phosphatase: FPR_12230.
  Thiamine => Thiamin diphosphate. ATP + Thiamine <=> AMP + Thiamin diphosphate (R00619, EC 2.7.6.2). Catalysed by thiamine pyrophosphokinase: FPR_30250.
  L-Valine <=> 3-Methyl-2-oxobutanoic acid. L-Valine + 2-Oxoglutarate <=> 3-Methyl-2-oxobutanoic acid + L-Glutamate (R01214, EC 2.6.1.42). Catalysed by branched-chain amino acid aminotransferase: FPR_18430.
  7,8-Dihydroneopterin 3'-triphosphate => 7,8-Dihydroneopterin. 7,8-Dihydroneopterin 3'-triphosphate + 3 H2O <=> 7,8-Dihydroneopterin + 3 Orthophosphate (R04620, EC 3.1.3.1). Catalysed by alkaline phosphatase: FPR_12230.
  4-Methyl-5-(2-phosphooxyethyl)thiazole + 4-Amino-5-hydroxymethyl-2-methylpyrimidine diphosphate => Thiamin monophosphate. 4-Amino-5-hydroxymethyl-2-methylpyrimidine diphosphate + 4-Methyl-5-(2-phosphooxyethyl)thiazole <=> Diphosphate + Thiamin monophosphate (R03223, EC 2.5.1.3). Catalysed by thiamine-phosphate pyrophosphorylase: FPR_05870.
  NAD+ => NADP+. ATP + NAD+ <=> ADP + NADP+ (R00104, EC 2.7.1.23). Catalysed by NAD+ kinase: FPR_30460.
  Tetrahydrofolate <=> THF-L-glutamate. ATP + Tetrahydrofolate + L-Glutamate <=> ADP + Orthophosphate + THF-L-glutamate (R00942, EC 6.3.2.17). Catalysed by dihydrofolate synthase / folylpolyglutamate synthase: FPR_04780, FPR_12990.
  Thiamine => 5-(2-Hydroxyethyl)-4-methylthiazole + 4-Amino-5-hydroxymethyl-2-methylpyrimidine. Thiamine + H2O <=> 4-Amino-5-hydroxymethyl-2-methylpyrimidine + 5-(2-Hydroxyethyl)-4-methylthiazole + H+ (R02133, EC 3.5.99.2). Catalysed by thiaminase (transcriptional activator TenA): FPR_28330.
  4-Amino-5-hydroxymethyl-2-methylpyrimidine => 4-Amino-2-methyl-5-(phosphooxymethyl)pyrimidine. ATP + 4-Amino-5-hydroxymethyl-2-methylpyrimidine <=> ADP + 4-Amino-2-methyl-5-(phosphooxymethyl)pyrimidine (R03471, EC 2.7.1.49). Catalysed by hydroxymethylpyrimidine/phosphomethylpyrimidine kinase: FPR_28350.
  5-(2-Hydroxyethyl)-4-methylthiazole => 4-Methyl-5-(2-phosphooxyethyl)thiazole. ATP + 5-(2-Hydroxyethyl)-4-methylthiazole <=> ADP + 4-Methyl-5-(2-phosphooxyethyl)thiazole (R04448, EC 2.7.1.50). Catalysed by hydroxyethylthiazole kinase: FPR_05880.
  L-Methionine => S-Adenosyl-L-methionine. Orthophosphate + Diphosphate + S-Adenosyl-L-methionine <=> ATP + L-Methionine + H2O (R00177, EC 2.5.1.6). Catalysed by S-adenosylmethionine synthetase: FPR_02170.
  Nicotinate => Nicotinate D-ribonucleotide. Nicotinate D-ribonucleotide + Diphosphate + ADP + Orthophosphate <=> Nicotinate + 5-Phospho-alpha-D-ribose 1-diphosphate + ATP + H2O + H+ (R01724, EC 6.3.4.21). Catalysed by nicotinate phosphoribosyltransferase: FPR_28390.
  Cob(I)alamin => Cobamide coenzyme. ATP + Cob(I)alamin <=> Triphosphate + Cobamide coenzyme (R01492, EC 2.5.1.17). Catalysed by cob(I)alamin adenosyltransferase: FPR_28040.
  L-Cysteine => [Enzyme]-S-sulfanylcysteine. [Enzyme]-cysteine + L-Cysteine <=> [Enzyme]-S-sulfanylcysteine + L-Alanine (R07460, EC 2.8.1.7). Catalysed by cysteine desulfurase: FPR_03970, FPR_12400, FPR_29750.
  THF-polyglutamate <=> THF-polyglutamate. ATP + THF-polyglutamate(n) + L-Glutamate <=> ADP + Orthophosphate + THF-polyglutamate(n+1) (R04241, EC 6.3.2.17). Catalysed by dihydrofolate synthase / folylpolyglutamate synthase: FPR_04780, FPR_12990.

## Modules complete in this genome
  C1-unit interconversion, prokaryotes (M00140)
  Coenzyme A biosynthesis, pantothenate => CoA (M00120)
  Cobalamin biosynthesis, cobyrinate a,c-diamide => cobalamin (M00122)
